585538.3 (emmamglass/Bacterial_Pathogens_GENRE_Database): Methane metabolism
Organism: Helicobacter pylori 83
5 reactions and 6 genes.
The model file names no subsystems; reactions are grouped by the subsystem or pathway that their identifiers have in BiGG, VMH, KEGG or MetaCyc, so a group may be only a fragment of its pathway.
The model names genes by KEGG entries, such as des:DSOUD_3426. These are probably homologs, not this organism's own genes.

1. Formate dehydrogenase (NADP+) (rxn33750_c), EC 1.17.1.10, 1.2.1.43
   NADP + Formate -> NADPH + CO2  (cytosol)
   Genes: des:DSOUD_3426

2. 5,10-methylenetetrahydromethanopterin:glycine hydroxymethyltransferase (rxn15964_c), EC 2.1.2.-, 2.1.2.1
   H4MPT + L-Serine <-> 5,10-Methylenetetrahydromethanopterin + H2O + Glycine  (cytosol)
   Genes: hpx:HMPREF0462_0238 or rto:RTO_23720

3. Hydrogen:Coenzyme F420 Oxidoreductase (rxn06299_c), EC 1.12.98.1
   Coenzyme F420 + H+ + H2 <-> Reduced coenzyme F420  (cytosol)
   Genes: mvo:Mvol_0588

4. Fructose-Bisphosphate Aldolase, Putative (rxn31335_c), EC 4.1.2.13
   Glycerone-phosphate + Glyceraldehyde3-phosphate <-> D-fructose-1,6-bisphosphate  (cytosol)
   Genes: hpc:HPPC_00890

5. Fructose-1,6-Bisphosphatase, Putative / D-Fructose-1,6-Bisphosphate 1-Phosphohydrolase, Putative / Fbpase, Putative (rxn31218_c), EC 3.1.3.11
   D-fructose-1,6-bisphosphate + H2O <-> Phosphate + D-fructose-6-phosphate  (cytosol)
   Genes: hpx:HMPREF0462_1551